SRR9205876.asm1 (Gibbons-Lab/2021_microbiome_course_data): Glycerophospholipid metabolism
Organism: an organism or community that the file does not name
94 reactions and 12 genes.
The model file names no subsystems; reactions are grouped by the subsystem or pathway that their identifiers have in BiGG, VMH, KEGG or MetaCyc, so a group may be only a fragment of its pathway.

1. 2 acyl acyl carrier protein glycerophospho glycerol acyltransferase  n C160 (2AACLPGT161)
   2-Acyl-sn-glycero-3-phosphoglycerol (n-C16:1) + Cis-hexadec-9-enoyl-[acyl-carrier protein] (n-C16:1) → Acyl carrier protein + Phosphatidylglycerol (dihexadec-9-enoyl, n-C16:1)  (cytosol)
   Genes: k141_34_81

2. 2 acyl acyl carrier protein glycerophospho glycerol acyltransferase  n C160 (2AACLPPEAT161)
   2-Acyl-sn-glycero-3-phosphoethanolamine (n-C16:1) + Cis-hexadec-9-enoyl-[acyl-carrier protein] (n-C16:1) → Acyl carrier protein + Phosphatidylethanolamine (dihexadec-9enoyl, n-C16:1)  (cytosol)
   Genes: k141_34_81

3. 2-acyl-glycerophospho-ethanolamine acyltransferase (n-C12:0) (2AGPEAT120)
   2-Acyl-sn-glycero-3-phosphoethanolamine (n-C12:0) + ATP + Dodecanoate (n-C12:0) → AMP + Phosphatidylethanolamine (didodecanoyl, n-C12:0) + Diphosphate  (cytosol)
   Genes: k141_4_32
   MetaNetX MNXR94757

4. 2-acyl-glycerophospho-ethanolamine acyltransferase (n-C14:0) (2AGPEAT140)
   2-Acyl-sn-glycero-3-phosphoethanolamine (n-C14:0) + ATP + Tetradecanoate (n-C14:0) → AMP + Phosphatidylethanolamine (ditetradecanoyl, n-C14:0) + Diphosphate  (cytosol)
   Genes: k141_4_32
   MetaNetX MNXR94758

5. 2-acyl-glycerophospho-ethanolamine acyltransferase (n-C16:0) (2AGPEAT160), EC 2.3.1.40
   2-Acyl-sn-glycero-3-phosphoethanolamine (n-C16:0) + ATP + Hexadecanoate (n-C16:0) → AMP + Phosphatidylethanolamine (dihexadecanoyl, n-C16:0) + Diphosphate  (cytosol)
   Genes: k141_4_32
   MetaNetX MNXR94760

6. 2-acyl-glycerophospho-ethanolamine acyltransferase (n-C16:1) (2AGPEAT161)
   2-Acyl-sn-glycero-3-phosphoethanolamine (n-C16:1) + ATP + Hexadecenoate (n-C16:1) → AMP + Phosphatidylethanolamine (dihexadec-9enoyl, n-C16:1) + Diphosphate  (cytosol)
   Genes: k141_4_32
   MetaNetX MNXR94761

7. 2-acyl-glycerophospho-ethanolamine acyltransferase (n-C18:0) (2AGPEAT180), EC 2.3.1.40
   2-Acyl-sn-glycero-3-phosphoethanolamine (n-C18:0) + ATP + Octadecanoate (n-C18:0) → AMP + Phosphatidylethanolamine (dioctadecanoyl, n-C18:0) + Diphosphate  (cytosol)
   Genes: k141_4_32
   MetaNetX MNXR94762

8. 2-acyl-glycerophospho-ethanolamine acyltransferase (n-C18:1) (2AGPEAT181)
   2-Acyl-sn-glycero-3-phosphoethanolamine (n-C18:1) + ATP + Octadecenoate (n-C18:1) → AMP + Phosphatidylethanolamine (dioctadec-11-enoyl, n-C18:1) + Diphosphate  (cytosol)
   Genes: k141_4_32
   MetaNetX MNXR94763

9. 2-acyl-glycerophospho-glycerol acyltransferase (n-C12:0) (2AGPGAT120)
   2-Acyl-sn-glycero-3-phosphoglycerol (n-C12:0) + ATP + Dodecanoate (n-C12:0) → AMP + Phosphatidylglycerol (didodecanoyl, n-C12:0) + Diphosphate  (cytosol)
   Genes: k141_4_32
   MetaNetX MNXR94771

10. 2-acyl-glycerophospho-glycerol acyltransferase (n-C16:0) (2AGPGAT160)
   2-Acyl-sn-glycero-3-phosphoglycerol (n-C16:0) + ATP + Hexadecanoate (n-C16:0) → AMP + Phosphatidylglycerol (dihexadecanoyl, n-C16:0) + Diphosphate  (cytosol)
   Genes: k141_4_32
   MetaNetX MNXR94774

11. Cardiolipin synthase (n-C16:0) (CLPNS160)
   2 Phosphatidylglycerol (dihexadecanoyl, n-C16:0) ⇌ Cardiolipin (tetrahexadecanoyl, n-C16:0) + Glycerol  (cytosol)
   Genes: k141_21_67
   MetaNetX MNXR96784

12. CLS
   CDP-1,2-dihexadecanoylglycerol + Phosphatidylglycerol (dihexadecanoyl, n-C16:0) ⇌ Cardiolipin (tetrahexadecanoyl, n-C16:0) + CMP + H+  (cytosol)

13. 2-acyl-glycerophospho-glycerol acyltransferase (n-C16:1) (2AGPGAT161)
   2-Acyl-sn-glycero-3-phosphoglycerol (n-C16:1) + ATP + Hexadecenoate (n-C16:1) → AMP + Phosphatidylglycerol (dihexadec-9-enoyl, n-C16:1) + Diphosphate  (cytosol)
   Genes: k141_4_32
   MetaNetX MNXR94775

14. 2-acyl-glycerophospho-glycerol acyltransferase (n-C18:0) (2AGPGAT180)
   2-Acyl-sn-glycero-3-phosphoglycerol (n-C18:0) + ATP + Octadecanoate (n-C18:0) → AMP + Phosphatidylglycerol (dioctadecanoyl, n-C18:0) + Diphosphate  (cytosol)
   Genes: k141_4_32
   MetaNetX MNXR94776

15. 2-acyl-glycerophospho-glycerol acyltransferase (n-C18:1) (2AGPGAT181)
   2-Acyl-sn-glycero-3-phosphoglycerol (n-C18:1) + ATP + Octadecenoate (n-C18:1) → AMP + Phosphatidylglycerol (dioctadec-11-enoyl, n-C18:1) + Diphosphate  (cytosol)
   Genes: k141_4_32
   MetaNetX MNXR94777

16. Acyl-(acyl carrier protein):phosphate acyltransferase (C12:0) (ACPPAT120)
   Dodecanoyl-ACP (n-C12:0ACP) + H+ + Phosphate → Acyl carrier protein + Dodecanoly-phosphate (n-C12:0)  (cytosol)
   Genes: k141_47_496 or (k141_11_53 and k141_47_496)
   MetaNetX MNXR95395

17. Acyl-phosphate:glycerol-3-phosphate acyltransferase (C12:0) (APG3PAT120)
   Dodecanoly-phosphate (n-C12:0) + Glycerol 3-phosphate → 1-dodecanoyl-sn-glycerol 3-phosphate + H+ + Phosphate  (cytosol)
   Genes: k141_23_198
   MetaNetX MNXR95869

18. 1-tetradecanoyl-sn-glycerol 3-phosphate O-acyltransferase (n-C12:0) (AGPAT120), EC 2.3.1.51
   1-dodecanoyl-sn-glycerol 3-phosphate + Dodecanoyl-ACP (n-C12:0ACP) → Acyl carrier protein + 1,2-didodecanoyl-sn-glycerol 3-phosphate  (cytosol)
   Genes: k141_40_177
   MetaNetX MNXR95558

19. CDP-diacylglycerol synthetase (n-C12:0) (DASYN120), EC 2.7.7.41
   CTP + H+ + 1,2-didodecanoyl-sn-glycerol 3-phosphate → CDP-1,2-didodecanoylglycerol + Diphosphate  (cytosol)
   Genes: k141_23_87
   MetaNetX MNXR97154

20. Phosphatidylglycerol synthase (n-C12:0) (PGSA120), EC 2.7.8.5
   CDP-1,2-didodecanoylglycerol + Glycerol 3-phosphate → CMP + H+ + Phosphatidylglycerophosphate (didodecanoyl, n-C12:0)  (cytosol)
   MetaNetX MNXR102589

21. Acyl-(acyl carrier protein):phosphate acyltransferase (C14:1) (ACPPAT141)
   H+ + Phosphate + Cis-tetradec-7-enoyl-[acyl-carrier protein] (n-C14:1) → Acyl carrier protein + Tetradecanoyl-phosphate (n-C14:1)  (cytosol)
   Genes: k141_47_496 or (k141_11_53 and k141_47_496)
   MetaNetX MNXR95397

22. Acyl-phosphate:glycerol-3-phosphate acyltransferase (C14:1) (APG3PAT141)
   Glycerol 3-phosphate + Tetradecanoyl-phosphate (n-C14:1) → 1-tetradec-7-enoyl-sn-glycerol 3-phosphate + H+ + Phosphate  (cytosol)
   Genes: k141_23_198
   MetaNetX MNXR95871

23. 1-tetradec-7-enoyl-sn-glycerol 3-phosphate O-acyltransferase (n-C14:1) (AGPAT141), EC 2.3.1.51
   1-tetradec-7-enoyl-sn-glycerol 3-phosphate + Cis-tetradec-7-enoyl-[acyl-carrier protein] (n-C14:1) → Acyl carrier protein + 1,2-ditetradec-7-enoyl-sn-glycerol 3-phosphate  (cytosol)
   Genes: k141_40_177
   MetaNetX MNXR95560

24. CDP-diacylglycerol synthetase (n-C14:1) (DASYN141), EC 2.7.7.41
   CTP + H+ + 1,2-ditetradec-7-enoyl-sn-glycerol 3-phosphate → CDP-1,2-ditetradec-7-enoylglycerol + Diphosphate  (cytosol)
   Genes: k141_23_87
   MetaNetX MNXR97156

25. Phosphatidylglycerol synthase (n-C14:1) (PGSA141)
   CDP-1,2-ditetradec-7-enoylglycerol + Glycerol 3-phosphate → CMP + H+ + Phosphatidylglycerophosphate (ditetradec-7-enoyl, n-C14:1)  (cytosol)
   MetaNetX MNXR102591

26. Acyl-(acyl carrier protein):phosphate acyltransferase (C16:1) (ACPPAT161)
   H+ + Cis-hexadec-9-enoyl-[acyl-carrier protein] (n-C16:1) + Phosphate → Acyl carrier protein + Hexadecanoyl-phosphate (n-C16:1)  (cytosol)
   Genes: k141_47_496 or (k141_11_53 and k141_47_496)
   MetaNetX MNXR95399

27. Acyl-phosphate:glycerol-3-phosphate acyltransferase (C16:1) (APG3PAT161)
   Glycerol 3-phosphate + Hexadecanoyl-phosphate (n-C16:1) → 1-hexadec-9-enoyl-sn-glycerol 3-phosphate + H+ + Phosphate  (cytosol)
   Genes: k141_23_198
   MetaNetX MNXR95873

28. 1-hexadec-7-enoyl-sn-glycerol 3-phosphate O-acyltransferase (n-C16:1) (AGPAT161), EC 2.3.1.51
   1-hexadec-9-enoyl-sn-glycerol 3-phosphate + Cis-hexadec-9-enoyl-[acyl-carrier protein] (n-C16:1) → Acyl carrier protein + 1,2-dihexadec-9-enoyl-sn-glycerol 3-phosphate  (cytosol)
   Genes: k141_40_177
   MetaNetX MNXR95564

29. CDP-diacylglycerol synthetase (n-C16:1) (DASYN161), EC 2.7.7.41
   CTP + H+ + 1,2-dihexadec-9-enoyl-sn-glycerol 3-phosphate → CDP-1,2-dihexadec-9-enoylglycerol + Diphosphate  (cytosol)
   Genes: k141_23_87
   MetaNetX MNXR97159

30. Phosphatidylglycerol synthase (n-C16:1) (PGSA161), EC 2.7.8.5
   CDP-1,2-dihexadec-9-enoylglycerol + Glycerol 3-phosphate → CMP + H+ + Phosphatidylglycerophosphate (dihexadec-9-enoyl, n-C16:1)  (cytosol)
   MetaNetX MNXR102594

31. Diacylglycerol kinase (n-C14:0) (DAGK140)
   1,2-Diacyl-sn-glycerol (ditetradecanoyl, n-C14:0) + ATP → ADP + H+ + 1,2-ditetradecanoyl-sn-glycerol 3-phosphate  (cytosol)
   MetaNetX MNXR97092

32. CDP-diacylglycerol synthetase (n-C14:0) (DASYN140), EC 2.7.7.41
   CTP + H+ + 1,2-ditetradecanoyl-sn-glycerol 3-phosphate → CDP-1,2-ditetradecanoylglycerol + Diphosphate  (cytosol)
   Genes: k141_23_87
   MetaNetX MNXR97155

33. Phosphatidylglycerol synthase (n-C14:0) (PGSA140)
   CDP-1,2-ditetradecanoylglycerol + Glycerol 3-phosphate → CMP + H+ + Phosphatidylglycerophosphate (ditetradecanoyl, n-C14:0)  (cytosol)
   MetaNetX MNXR102590

34. Phosphatidylglycerol phosphate phosphatase (n-C14:0) (PGPP140)
   H2O + Phosphatidylglycerophosphate (ditetradecanoyl, n-C14:0) → Phosphatidylglycerol (ditetradecanoyl, n-C14:0) + Phosphate  (cytosol)
   MetaNetX MNXR102561

35. Diacylglycerol kinase (n-C16:0) (DAGK160), EC 2.7.1.107
   1,2-Diacyl-sn-glycerol (dihexadecanoyl, n-C16:0) + ATP → ADP + H+ + 1,2-dihexadecanoyl-sn-glycerol 3-phosphate  (cytosol)
   Genes: k141_23_213
   MetaNetX MNXR97094

36. CDP-diacylglycerol synthetase (n-C16:0) (DASYN160), EC 2.7.7.41
   CTP + H+ + 1,2-dihexadecanoyl-sn-glycerol 3-phosphate → CDP-1,2-dihexadecanoylglycerol + Diphosphate  (cytosol)
   Genes: k141_23_87
   MetaNetX MNXR97157

37. Phosphatidylglycerol synthase (n-C16:0) (PGSA160), EC 2.7.8.5
   CDP-1,2-dihexadecanoylglycerol + Glycerol 3-phosphate → CMP + H+ + Phosphatidylglycerophosphate (dihexadecanoyl, n-C16:0)  (cytosol)
   MetaNetX MNXR102592

38. Diacylglycerol kinase (n-C18:0) (DAGK180)
   1,2-Diacyl-sn-glycerol (dioctadecanoyl, n-C18:0) + ATP → ADP + H+ + 1,2-dioctadecanoyl-sn-glycerol 3-phosphate  (cytosol)
   MetaNetX MNXR97098

39. CDP-diacylglycerol synthetase (n-C18:0) (DASYN180), EC 2.7.7.41
   CTP + H+ + 1,2-dioctadecanoyl-sn-glycerol 3-phosphate → CDP-1,2-dioctadecanoylglycerol + Diphosphate  (cytosol)
   Genes: k141_23_87
   MetaNetX MNXR97160

40. Phosphatidylglycerol synthase (n-C18:0) (PGSA180), EC 2.7.8.5
   CDP-1,2-dioctadecanoylglycerol + Glycerol 3-phosphate → CMP + H+ + Phosphatidylglycerophosphate (dioctadecanoyl, n-C18:0)  (cytosol)
   MetaNetX MNXR102595

41. Diacylglycerol kinase (n-C18:1) (DAGK181)
   1,2-Diacyl-sn-glycerol (dioctadec-11-enoyl, n-C18:1) + ATP → ADP + H+ + 1,2-dioctadec-11-enoyl-sn-glycerol 3-phosphate  (cytosol)
   MetaNetX MNXR97100

42. CDP-diacylglycerol synthetase (n-C18:1) (DASYN181), EC 2.7.7.41
   CTP + H+ + 1,2-dioctadec-11-enoyl-sn-glycerol 3-phosphate → CDP-1,2-dioctadec-11-enoylglycerol + Diphosphate  (cytosol)
   Genes: k141_23_87
   MetaNetX MNXR97161

43. Phosphatidylglycerol synthase (n-C18:1) (PGSA181), EC 2.7.8.5
   CDP-1,2-dioctadec-11-enoylglycerol + Glycerol 3-phosphate → CMP + H+ + Phosphatidylglycerophosphate (dioctadec-11-enoyl, n-C18:1)  (cytosol)
   MetaNetX MNXR102596

44. Lysophospholipase L2 (2-acylglycerophosphotidate, n-C14:1) (LPLIPAL2A141), EC 3.1.1.5
   2-tetradec-7-enoyl-sn-glycerol 3-phosphate + H2O → Glycerol 3-phosphate + 2 H+ + Tetradecenoate (n-C14:1)  (cytosol)
   MetaNetX MNXR101164

45. Glycerol-3-phosphate acyltransferase (C12:0) (G3PAT120), EC 2.3.1.15
   Dodecanoyl-ACP (n-C12:0ACP) + Glycerol 3-phosphate → 1-dodecanoyl-sn-glycerol 3-phosphate + Acyl carrier protein  (cytosol)
   Genes: k141_11_53 or k141_47_496
   MetaNetX MNXR99854

46. Glycerol-3-phosphate acyltransferase (C14:1) (G3PAT141), EC 2.3.1.15
   Glycerol 3-phosphate + Cis-tetradec-7-enoyl-[acyl-carrier protein] (n-C14:1) → 1-tetradec-7-enoyl-sn-glycerol 3-phosphate + Acyl carrier protein  (cytosol)
   Genes: k141_11_53
   MetaNetX MNXR99856

47. Glycerol-3-phosphate acyltransferase (C16:1) (G3PAT161), EC 2.3.1.15
   Glycerol 3-phosphate + Cis-hexadec-9-enoyl-[acyl-carrier protein] (n-C16:1) → 1-hexadec-9-enoyl-sn-glycerol 3-phosphate + Acyl carrier protein  (cytosol)
   Genes: k141_11_53 or k141_23_198 or k141_47_496
   MetaNetX MNXR99859

48. Glycerol 3 phosphate dehydrogenase  NAD (G3PD1ir), EC 1.1.1.8, 1.1.1.94
   Dihydroxyacetone phosphate + H+ + NADH ⇌ Glycerol 3-phosphate + NAD+  (cytosol)
   Genes: k141_27_220
   Rhea 11092, 11093; KEGG R00842; MetaNetX MNXR99876

49. Glycerol 3 phosphate dehydrogenase  menaquinone 7 (G3PD4)
   Glycerol 3-phosphate + Menaquinone 7 → Dihydroxyacetone phosphate + Menaquinol 7  (cytosol)
   Genes: k141_23_156
   MetaNetX MNXR99879

50. 2-acyl-glycerophospho-ethanolamine acyltransferase (n-C14:1) (2AGPEAT141)
   2-Acyl-sn-glycero-3-phosphoethanolamine (n-C14:1) + ATP + Tetradecenoate (n-C14:1) → AMP + Phosphatidylethanolamine (ditetradec-7-enoyl, n-C14:1) + Diphosphate  (cytosol)
   Genes: k141_4_32
   MetaNetX MNXR94759

51. 2-acyl-glycerophospho-glycerol acyltransferase (n-C14:1) (2AGPGAT141)
   2-Acyl-sn-glycero-3-phosphoglycerol (n-C14:1) + ATP + Tetradecenoate (n-C14:1) → AMP + Phosphatidylglycerol (ditetradec-7-enoyl, n-C14:1) + Diphosphate  (cytosol)
   Genes: k141_4_32
   MetaNetX MNXR94773

52. Phosphatidylglycerol phosphate phosphatase (periplasm, n-C14:0) (PGPP120pp), EC 3.1.3.27
   H2O + Phosphatidylglycerophosphate (didodecanoyl, n-C12:0) → Phosphatidylglycerol (didodecanoyl, n-C12:0) + Phosphate  (periplasm)
   MetaNetX MNXR102560

53. Cardiolipin synthase (periplasmic, n-C12:0) (CLPNS120pp)
   2 Phosphatidylglycerol (didodecanoyl, n-C12:0) ⇌ Cardiolipin (tetradodecanoyl, n-C12:0) + Glycerol  (periplasm)
   Genes: k141_21_67 or k141_47_396
   MetaNetX MNXR96781

54. Cardiolipin hydrolase (periplasm, n-C12:0) (CLPNH120pp)
   Cardiolipin (tetradodecanoyl, n-C12:0) + H2O → H+ + 1,2-didodecanoyl-sn-glycerol 3-phosphate + Phosphatidylglycerol (didodecanoyl, n-C12:0)  (periplasm)
   MetaNetX MNXR96774

55. Phospholipase A2 (phosphatidate, n-C12:0) (periplasm) (PLIPA2A120pp), EC 3.1.1.4
   H2O + 1,2-didodecanoyl-sn-glycerol 3-phosphate → 1-dodecanoyl-sn-glycerol 3-phosphate + Dodecanoate (n-C12:0) + H+  (periplasm)
   MetaNetX MNXR102989

56. Lysophospholipase L1 (2-acylglycerophosphotidate, n-C12:0) (periplasm) (LPLIPAL1A120pp), EC 3.1.1.5
   1-dodecanoyl-sn-glycerol 3-phosphate + H2O → Dodecanoate (n-C12:0) + Glycerol 3-phosphate + H+  (periplasm)
   MetaNetX MNXR101141

57. Phospholipase A1 (phosphatidylglycerol, n-C12:0) (periplasm) (PLIPA1G120pp)
   H2O + Phosphatidylglycerol (didodecanoyl, n-C12:0) → 2-Acyl-sn-glycero-3-phosphoglycerol (n-C12:0) + Dodecanoate (n-C12:0) + H+  (periplasm)
   MetaNetX MNXR102981

58. Cardiolipin synthase (periplasmic, n-C14:0) (CLPNS140pp)
   2 Phosphatidylglycerol (ditetradecanoyl, n-C14:0) ⇌ Cardiolipin (tetratetradecanoyl, n-C14:0) + Glycerol  (periplasm)
   Genes: k141_21_67 or k141_47_396
   MetaNetX MNXR96782

59. Cardiolipin hydrolase (periplasm, n-C14:0) (CLPNH140pp)
   Cardiolipin (tetratetradecanoyl, n-C14:0) + H2O → H+ + 1,2-ditetradecanoyl-sn-glycerol 3-phosphate + Phosphatidylglycerol (ditetradecanoyl, n-C14:0)  (periplasm)
   MetaNetX MNXR96775

60. Phosphatidate phosphatase (periplasmic, n-C14:0) (PAPA140pp)
   H2O + 1,2-ditetradecanoyl-sn-glycerol 3-phosphate → 1,2-Diacyl-sn-glycerol (ditetradecanoyl, n-C14:0) + Phosphate  (periplasm)
   MetaNetX MNXR102348

61. Cardiolipin synthase (periplasmic, n-C14:1) (CLPNS141pp)
   2 Phosphatidylglycerol (ditetradec-7-enoyl, n-C14:1) ⇌ Cardiolipin (tetratetradec-7-enoyl, n-C14:1) + Glycerol  (periplasm)
   Genes: k141_21_67 or k141_47_396
   MetaNetX MNXR96783

62. Cardiolipin hydrolase (periplasm, n-C14:1) (CLPNH141pp)
   Cardiolipin (tetratetradec-7-enoyl, n-C14:1) + H2O → H+ + 1,2-ditetradec-7-enoyl-sn-glycerol 3-phosphate + Phosphatidylglycerol (ditetradec-7-enoyl, n-C14:1)  (periplasm)
   MetaNetX MNXR96776

63. Phospholipase A1 (phosphatidate, n-C14:1) (periplasm) (PLIPA1A141pp), EC 3.1.1.32
   H2O + 1,2-ditetradec-7-enoyl-sn-glycerol 3-phosphate → 2-tetradec-7-enoyl-sn-glycerol 3-phosphate + Tetradecenoate (n-C14:1)  (periplasm)
   MetaNetX MNXR102969

64. Phospholipase A1 (phosphatidylglycerol, n-C14:1) (periplasm) (PLIPA1G141pp)
   H2O + Phosphatidylglycerol (ditetradec-7-enoyl, n-C14:1) → 2-Acyl-sn-glycero-3-phosphoglycerol (n-C14:1) + H+ + Tetradecenoate (n-C14:1)  (periplasm)
   MetaNetX MNXR102983

65. Cardiolipin synthase (periplasmic, n-C16:0) (CLPNS160pp)
   2 Phosphatidylglycerol (dihexadecanoyl, n-C16:0) ⇌ Cardiolipin (tetrahexadecanoyl, n-C16:0) + Glycerol  (periplasm)
   Genes: k141_21_67 or k141_47_396
   MetaNetX MNXR96784

66. Cardiolipin hydrolase (periplasm, n-C16:0) (CLPNH160pp)
   Cardiolipin (tetrahexadecanoyl, n-C16:0) + H2O → H+ + 1,2-dihexadecanoyl-sn-glycerol 3-phosphate + Phosphatidylglycerol (dihexadecanoyl, n-C16:0)  (periplasm)
   MetaNetX MNXR96777

67. Phosphatidate phosphatase (periplasmic, n-C16:0) (PAPA160pp), EC 3.1.3.4
   H2O + 1,2-dihexadecanoyl-sn-glycerol 3-phosphate → 1,2-Diacyl-sn-glycerol (dihexadecanoyl, n-C16:0) + Phosphate  (periplasm)
   MetaNetX MNXR102350

68. Phospholipase A1 (phosphatidylglycerol, n-C16:0) (periplasm) (PLIPA1G160pp)
   H2O + Phosphatidylglycerol (dihexadecanoyl, n-C16:0) → 2-Acyl-sn-glycero-3-phosphoglycerol (n-C16:0) + H+ + Hexadecanoate (n-C16:0)  (periplasm)
   MetaNetX MNXR102984

69. Cardiolipin synthase (periplasmic, n-C16:1) (CLPNS161pp)
   2 Phosphatidylglycerol (dihexadec-9-enoyl, n-C16:1) ⇌ Cardiolipin (tetrahexadec-9-enoyl, n-C16:1) + Glycerol  (periplasm)
   Genes: k141_21_67 or k141_47_396
   MetaNetX MNXR96786

70. Cardiolipin hydrolase (periplasm, n-C16:1) (CLPNH161pp)
   Cardiolipin (tetrahexadec-9-enoyl, n-C16:1) + H2O → H+ + 1,2-dihexadec-9-enoyl-sn-glycerol 3-phosphate + Phosphatidylglycerol (dihexadec-9-enoyl, n-C16:1)  (periplasm)
   MetaNetX MNXR96778

71. Phospholipase A2 (phosphatidate, n-C16:1) (periplasm) (PLIPA2A161pp)
   H2O + 1,2-dihexadec-9-enoyl-sn-glycerol 3-phosphate → 1-hexadec-9-enoyl-sn-glycerol 3-phosphate + H+ + Hexadecenoate (n-C16:1)  (periplasm)
   MetaNetX MNXR102993

72. Lysophospholipase L1 (2-acylglycerophosphotidate, n-C16:1) (periplasm) (LPLIPAL1A161pp)
   1-hexadec-9-enoyl-sn-glycerol 3-phosphate + H2O → Glycerol 3-phosphate + H+ + Hexadecenoate (n-C16:1)  (periplasm)
   MetaNetX MNXR101145

73. Phospholipase A1 (phosphatidylglycerol, n-C16:1) (periplasm) (PLIPA1G161pp)
   H2O + Phosphatidylglycerol (dihexadec-9-enoyl, n-C16:1) → 2-Acyl-sn-glycero-3-phosphoglycerol (n-C16:1) + H+ + Hexadecenoate (n-C16:1)  (periplasm)
   MetaNetX MNXR102985

74. Cardiolipin synthase (periplasmic, n-C18:0) (CLPNS180pp)
   2 Phosphatidylglycerol (dioctadecanoyl, n-C18:0) ⇌ Cardiolipin (tetraoctadecanoyl, n-C18:0) + Glycerol  (periplasm)
   Genes: k141_21_67 or k141_47_396
   MetaNetX MNXR96787

75. Cardiolipin hydrolase (periplasm, n-C18:0) (CLPNH180pp)
   Cardiolipin (tetraoctadecanoyl, n-C18:0) + H2O → H+ + 1,2-dioctadecanoyl-sn-glycerol 3-phosphate + Phosphatidylglycerol (dioctadecanoyl, n-C18:0)  (periplasm)
   MetaNetX MNXR96779

76. Phosphatidate phosphatase (periplasmic, n-C18:0) (PAPA180pp)
   H2O + 1,2-dioctadecanoyl-sn-glycerol 3-phosphate → 1,2-Diacyl-sn-glycerol (dioctadecanoyl, n-C18:0) + Phosphate  (periplasm)
   MetaNetX MNXR102354

77. Phospholipase A1 (phosphatidylglycerol, n-C18:0) (periplasm) (PLIPA1G180pp)
   H2O + Phosphatidylglycerol (dioctadecanoyl, n-C18:0) → 2-Acyl-sn-glycero-3-phosphoglycerol (n-C18:0) + H+ + Octadecanoate (n-C18:0)  (periplasm)
   MetaNetX MNXR102986

78. Cardiolipin synthase (periplasmic, n-C18:1) (CLPNS181pp)
   2 Phosphatidylglycerol (dioctadec-11-enoyl, n-C18:1) ⇌ Cardiolipin (tetraoctadec-11-enoyl, n-C18:1) + Glycerol  (periplasm)
   Genes: k141_21_67 or k141_47_396
   MetaNetX MNXR96788

79. Cardiolipin hydrolase (periplasm, n-C18:1) (CLPNH181pp)
   Cardiolipin (tetraoctadec-11-enoyl, n-C18:1) + H2O → H+ + 1,2-dioctadec-11-enoyl-sn-glycerol 3-phosphate + Phosphatidylglycerol (dioctadec-11-enoyl, n-C18:1)  (periplasm)
   MetaNetX MNXR96780

80. Phosphatidate phosphatase (periplasmic, n-C18:1) (PAPA181pp)
   H2O + 1,2-dioctadec-11-enoyl-sn-glycerol 3-phosphate → 1,2-Diacyl-sn-glycerol (dioctadec-11-enoyl, n-C18:1) + Phosphate  (periplasm)
   MetaNetX MNXR102356

81. Phospholipase A1 (phosphatidylglycerol, n-C18:1) (periplasm) (PLIPA1G181pp)
   H2O + Phosphatidylglycerol (dioctadec-11-enoyl, n-C18:1) → 2-Acyl-sn-glycero-3-phosphoglycerol (n-C18:1) + H+ + Octadecenoate (n-C18:1)  (periplasm)
   MetaNetX MNXR102987

82. Phosphatidylglycerol phosphate phosphatase (periplasm, n-C14:0) (PGPP140pp)
   H2O + Phosphatidylglycerophosphate (ditetradecanoyl, n-C14:0) → Phosphatidylglycerol (ditetradecanoyl, n-C14:0) + Phosphate  (periplasm)
   MetaNetX MNXR102561

83. Phosphatidylglycerol phosphate phosphatase (periplasm, n-C14:1) (PGPP141pp)
   H2O + Phosphatidylglycerophosphate (ditetradec-7-enoyl, n-C14:1) → Phosphatidylglycerol (ditetradec-7-enoyl, n-C14:1) + Phosphate  (periplasm)
   MetaNetX MNXR102562

84. Phosphatidylglycerol phosphate phosphatase (periplasm, n-C16:0) (PGPP160pp), EC 3.1.3.27
   H2O + Phosphatidylglycerophosphate (dihexadecanoyl, n-C16:0) → Phosphatidylglycerol (dihexadecanoyl, n-C16:0) + Phosphate  (periplasm)
   MetaNetX MNXR102563

85. Phosphatidylglycerol phosphate phosphatase (periplasm, n-C16:1) (PGPP161pp), EC 3.1.3.27
   H2O + Phosphatidylglycerophosphate (dihexadec-9-enoyl, n-C16:1) → Phosphatidylglycerol (dihexadec-9-enoyl, n-C16:1) + Phosphate  (periplasm)
   MetaNetX MNXR102565

86. Phosphatidylglycerol phosphate phosphatase (periplasm, n-C18:0) (PGPP180pp), EC 3.1.3.27
   H2O + Phosphatidylglycerophosphate (dioctadecanoyl, n-C18:0) → Phosphatidylglycerol (dioctadecanoyl, n-C18:0) + Phosphate  (periplasm)
   MetaNetX MNXR102566

87. Phosphatidylglycerol phosphate phosphatase (periplasm, n-C18:1) (PGPP181pp), EC 3.1.3.27
   H2O + Phosphatidylglycerophosphate (dioctadec-11-enoyl, n-C18:1) → Phosphatidylglycerol (dioctadec-11-enoyl, n-C18:1) + Phosphate  (periplasm)
   MetaNetX MNXR102567

88. Phospholipase A1 (phosphatidylethanolamine, n-C12:0) (periplasm) (PLIPA1E120pp)
   H2O + Phosphatidylethanolamine (didodecanoyl, n-C12:0) → 2-Acyl-sn-glycero-3-phosphoethanolamine (n-C12:0) + Dodecanoate (n-C12:0) + H+  (periplasm)
   MetaNetX MNXR102974

89. Phospholipase A1 (phosphatidylethanolamine, n-C14:0) (periplasm) (PLIPA1E140pp)
   H2O + Phosphatidylethanolamine (ditetradecanoyl, n-C14:0) → 2-Acyl-sn-glycero-3-phosphoethanolamine (n-C14:0) + H+ + Tetradecanoate (n-C14:0)  (periplasm)
   MetaNetX MNXR102975

90. Phospholipase A1 (phosphatidylethanolamine, n-C14:1) (periplasm) (PLIPA1E141pp)
   H2O + Phosphatidylethanolamine (ditetradec-7-enoyl, n-C14:1) → 2-Acyl-sn-glycero-3-phosphoethanolamine (n-C14:1) + H+ + Tetradecenoate (n-C14:1)  (periplasm)
   MetaNetX MNXR102976

91. Phospholipase A1 (phosphatidylethanolamine, n-C16:0) (periplasm) (PLIPA1E160pp), EC 3.1.1.32
   H2O + Phosphatidylethanolamine (dihexadecanoyl, n-C16:0) → 2-Acyl-sn-glycero-3-phosphoethanolamine (n-C16:0) + H+ + Hexadecanoate (n-C16:0)  (periplasm)
   MetaNetX MNXR102977

92. Phospholipase A1 (phosphatidylethanolamine, n-C16:1) (periplasm) (PLIPA1E161pp)
   H2O + Phosphatidylethanolamine (dihexadec-9enoyl, n-C16:1) → 2-Acyl-sn-glycero-3-phosphoethanolamine (n-C16:1) + H+ + Hexadecenoate (n-C16:1)  (periplasm)
   MetaNetX MNXR102978

93. Phospholipase A1 (phosphatidylethanolamine, n-C18:0) (periplasm) (PLIPA1E180pp), EC 3.1.1.32
   H2O + Phosphatidylethanolamine (dioctadecanoyl, n-C18:0) → 2-Acyl-sn-glycero-3-phosphoethanolamine (n-C18:0) + H+ + Octadecanoate (n-C18:0)  (periplasm)
   MetaNetX MNXR102979

94. Phospholipase A1 (phosphatidylethanolamine, n-C18:1) (periplasm) (PLIPA1E181pp)
   H2O + Phosphatidylethanolamine (dioctadec-11-enoyl, n-C18:1) → 2-Acyl-sn-glycero-3-phosphoethanolamine (n-C18:1) + H+ + Octadecenoate (n-C18:1)  (periplasm)
   MetaNetX MNXR102980

Genes: k141_34_81, k141_4_32, k141_47_496, k141_11_53, k141_40_177, k141_23_198, k141_21_67, k141_47_396, k141_23_213, k141_23_87, k141_27_220, k141_23_156